Glycerolipid metabolism in Pelodictyon phaeoclathratiforme (strain DSM 5477 / BU-1)
Subsystem of Path2Models BMID000000141368, a genome-scale metabolic model of Pelodictyon phaeoclathratiforme (strain DSM 5477 / BU-1). It holds 7 reactions and 10 genes.
The model assigns no subsystems; reactions are grouped by the KEGG pathway of their KEGG reaction, so a group may be only a fragment of its pathway. Arrows are two-way because the pipeline did not curate directions.

reaction | equation | compartment | EC | gene rule | PMID
acyl-CoA:1-acyl-sn-glycerol-3-phosphate 2-O-acyltransferase | a 1,2-diacylglycerol-3-phosphate + CoA ⇌ 1-acyl-sn-glycerol 3-phosphate + acyl-CoA | intracellular | 2.3.1.51 | Ppha_1688 or Ppha_2708 or MetaCyc_GHBF_2762_MONOMER | -
acyl-CoA:sn-glycerol-3-phosphate 1-O-acyltransferase | CoA + 1-acyl-sn-glycerol 3-phosphate ⇌ acyl-CoA + sn-glycerol 3-phosphate(2-) | intracellular | 2.3.1.15 | Ppha_0200 or Ppha_2816 or MetaCyc_GHBF_211_MONOMER | -
ATP:glycerol 3-phosphotransferase | H(+) + sn-glycerol 3-phosphate(2-) + ADP ⇌ ATP + alditol | intracellular | 2.7.1.30 | Ppha_2627 or MetaCyc_GHBF_2674_MONOMER | -
glycerol:NAD+ 2-oxidoreductase | H(+) + NADH(2-) + glycerone ⇌ NAD(+) + alditol | intracellular | 1.1.1.1, 1.1.1.14, 1.1.1.287, 1.1.1.6, 1.1.99.22 | Ppha_1046 | -
glycerol:NADP+ 2-oxidoreductase (glycerone-forming) | H(+) + glycerone + NADPH ⇌ NADP(+) + alditol | intracellular | 1.1.1.-, 1.1.1.156 | Ppha_1046 | -
sn-glycerol-3-phosphate phosphohydrolase | H2O + sn-glycerol 3-phosphate(2-) ⇌ alditol + phosphate | intracellular | 3.1.3.21 | Ppha_2627 | -
ATP:1,2-diacylglycerol 3-phosphotransferase | H(+) + a 1,2-diacylglycerol-3-phosphate + ADP ⇌ ATP + 1,2-diacyl-sn-glycerol | intracellular | 2.7.1.107 | MetaCyc_GHBF_2442_MONOMER | -